Glycolysis / Gluconeogenesis in Mycoplasma fermentans (strain ATCC 19989 / NBRC 14854 / NCTC 10117 / PG18)
Subsystem of Path2Models BMID000000142375, a genome-scale metabolic model of Mycoplasma fermentans (strain ATCC 19989 / NBRC 14854 / NCTC 10117 / PG18). It holds 35 reactions and 18 genes.
The model assigns no subsystems; reactions are grouped by the KEGG pathway of their KEGG reaction, so a group may be only a fragment of its pathway. Arrows are two-way because the pipeline did not curate directions.

1. D-fructose-1,6-bisphosphate D-glyceraldehyde-3-phosphate-lyase (glycerone-phosphate-forming) (MNXR2184_i), EC 4.1.2.13
   D-fructofuranose 1,6-bisphosphate(4-) ⇌ D-glyceraldehyde 3-phosphate + glycerone phosphate  (intracellular)
   Genes: MBIO_0231
   KEGG R01068, R01070

2. D-glyceraldehyde-3-phosphate:NAD+ oxidoreductase (phosphorylating) (MNXR2549_i), EC 1.2.1.12, 1.2.1.13, 1.2.1.59
   H(+) + NADH(2-) + 3-phosphonato-D-glyceroyl phosphate(4-) ⇌ D-glyceraldehyde 3-phosphate + NAD(+) + phosphate  (intracellular)
   Genes: MBIO_0518
   KEGG R01061

3. D-glyceraldehyde-3-phosphate aldose-ketose-isomerase (MNXR5115_i), EC 5.3.1.1
   glycerone phosphate ⇌ D-glyceraldehyde 3-phosphate  (intracellular)
   Genes: MBIO_0407
   KEGG R01015

4. D-glyceraldehyde-3-phosphate:NADP+ oxidoreductase (phosphorylating) (MNXR2550_i), EC 1.2.1.13, 1.2.1.59
   H(+) + 3-phosphonato-D-glyceroyl phosphate(4-) + NADPH ⇌ NADP(+) + D-glyceraldehyde 3-phosphate + phosphate  (intracellular)
   Genes: MBIO_0518
   KEGG R01063

5. Ethanol:NADP+ oxidoreductase (MNXR649_i), EC 1.1.1.1, 1.1.1.184, 1.1.1.191, 1.1.1.2, 1.1.1.21, 1.1.1.215, 1.1.1.263, 1.1.1.265, 1.1.1.283, 1.1.1.71, 1.1.1.72, 1.1.1.79, 1.1.1.91
   H(+) + NADPH + acetaldehyde ⇌ ethanol + NADP(+)  (intracellular)
   Genes: MBIO_0880
   KEGG R00746

6. ethanol:NAD+ oxidoreductase (MNXR648_i), EC 1.1.1.1, 1.1.1.6, 1.1.1.71, 1.1.1.78
   H(+) + NADH(2-) + acetaldehyde ⇌ ethanol + NAD(+)  (intracellular)
   Genes: MBIO_0880
   KEGG R00754

7. ethanol:cytochrome c oxidoreductase (MNXR59803_i), EC 1.1.2.8
   2 H(+) + 2 ferrocytochrome c + acetaldehyde ⇌ 2 ferricytochrome c + ethanol  (intracellular)
   Genes: MBIO_0880
   KEGG R05198

8. ethanol:cytochrome c oxidoreductase (MNXR61040_i), EC 1.1.2.7
   2 H(+) + 2 a reduced cytochrome cL + acetaldehyde ⇌ ethanol + 2 Cytochrome cL  (intracellular)
   Genes: MBIO_0880
   KEGG R09127

9. enzyme N6-(dihydrolipoyl)lysine:NAD+ oxidoreductase (MNXR60456_i), EC 1.8.1.4
   H(+) + NADH(2-) + Enzyme N6-(lipoyl)lysine ⇌ dihydrolipoylprotein + NAD(+)  (intracellular)
   Genes: MBIO_0614 or MBIO_0611 or MBIO_0612 or MBIO_0613
   KEGG R07618

10. acetyl-CoA:enzyme N6-(dihydrolipoyl)lysine S-acetyltransferase (MNXR15075_i), EC 2.3.1.12
   dihydrolipoylprotein + acetyl-CoA(4-) ⇌ CoA + [Dihydrolipoyllysine-residue acetyltransferase] S-acetyldihydrolipoyllysine  (intracellular)
   Genes: MBIO_0613 or MBIO_0611 or MBIO_0612 or MBIO_0614
   KEGG R02569

11. R03270 (MNXR59470_i), EC 1.2.4.1
   H(+) + [Dihydrolipoyllysine-residue acetyltransferase] S-acetyldihydrolipoyllysine + Thiamine diphosphate ⇌ 2-Hydroxyethyl-ThPP + Enzyme N6-(lipoyl)lysine  (intracellular)
   Genes: MBIO_0611 or MBIO_0612 or MBIO_0613 or MBIO_0614
   KEGG R03270

12. pyruvate:thiamin diphosphate acetaldehydetransferase (decarboxylating) (MNXR59103_i), EC 1.2.4.1, 2.2.1.6, 4.1.1.1
   H(+) + H(+) + pyruvate + Thiamine diphosphate ⇌ CO(2) + 2-Hydroxyethyl-ThPP  (intracellular)
   Genes: MBIO_0611 or MBIO_0612 or MBIO_0613 or MBIO_0614
   KEGG R00014

13. pyruvate:ferredoxin 2-oxidoreductase (CoA-acetylating) (MNXR56605_i), EC 1.2.7.-, 1.2.7.1
   H(+) + CO(2) + reduced ferredoxin + acetyl-CoA(4-) ⇌ CoA + oxidized ferredoxin + pyruvate  (intracellular)
   Genes: MBIO_0611 or MBIO_0612 or MBIO_0613 or MBIO_0614
   KEGG R01196

14. ATP:pyruvate 2-O-phosphotransferase (MNXR4545_i), EC 2.7.1.40
   pyruvate + ATP ⇌ H(+) + ADP + phosphoenolpyruvate  (intracellular)
   Genes: MBIO_0233
   KEGG R00200

15. 2-phospho-D-glycerate hydro-lyase (phosphoenolpyruvate-forming) (MNXR1898_i), EC 4.2.1.11
   H2O + phosphoenolpyruvate ⇌ 2-phospho-D-glycerate  (intracellular)
   Genes: MBIO_0290
   KEGG R00658

16. 2-Phospho-D-glycerate 2,3-phosphomutase (MNXR4195_i), EC 5.4.2.1, 5.4.2.4
   3-phospho-D-glycerate ⇌ 2-phospho-D-glycerate  (intracellular)
   Genes: MBIO_0330
   KEGG R01518

17. ATP:D-fructose-6-phosphate 1-phosphotransferase (MNXR39694_i), EC 2.7.1.11
   H(+) + D-fructofuranose 1,6-bisphosphate(4-) + ADP ⇌ ATP + beta-D-fructofuranose 6-phosphate(2-)  (intracellular)
   Genes: MBIO_0422
   KEGG R00756, R04779

18. alpha-D-Glucose 6-phosphate ketol-isomerase (MNXR35757_i), EC 5.3.1.9
   beta-D-fructofuranose 6-phosphate(2-) ⇌ alpha-D-glucose 6-phosphate(2-)  (intracellular)
   Genes: MBIO_0592
   KEGG R02740

19. Protein-N(pai)-phosphohistidine:sugar N(pai)-phosphotransferase (MNXR15133_i), EC 2.7.1.69
   2 H(+) + alpha-D-glucose 6-phosphate(2-) + Protein histidine ⇌ D-glucopyranose + Protein N(pi)-phospho-L-histidine  (intracellular)
   Genes: MBIO_0459 or MBIO_0646
   KEGG R02738

20. Protein-N(pai)-phosphohistidine:sugar N(pai)-phosphotransferase (MNXR15929_i), EC 2.7.1.69
   2 H(+) + arbutin 6-phosphate + Protein histidine ⇌ hydroquinone O-beta-D-glucopyranoside + Protein N(pi)-phospho-L-histidine  (intracellular)
   Genes: MBIO_0646
   KEGG R05132

21. Protein-N(pai)-phosphohistidine:sugar N(pai)-phosphotransferase (MNXR59641_i), EC 2.7.1.69
   2 H(+) + salicin-6-phosphate + Protein histidine ⇌ salicin + Protein N(pi)-phospho-L-histidine  (intracellular)
   Genes: MBIO_0646
   KEGG R04394

22. alpha-D-Glucose 6-phosphate ketol-isomerase (MNXR6501_i), EC 5.1.3.15, 5.3.1.9
   alpha-D-glucose 6-phosphate(2-) ⇌ beta-D-glucose 6-phosphate(2-)  (intracellular)
   Genes: MBIO_0592
   KEGG R02739

23. D-glucose-6-phosphate aldose-ketose-isomerase (MNXR31472_i), EC 5.3.1.9
   beta-D-fructofuranose 6-phosphate(2-) ⇌ beta-D-glucose 6-phosphate(2-)  (intracellular)
   Genes: MBIO_0592
   KEGG R00771, R03321

24. ATP:beta-D-glucose 6-phosphotransferase (MNXR5673_i), EC 2.7.1.1, 2.7.1.2
   H(+) + beta-D-glucose 6-phosphate(2-) + ADP ⇌ beta-D-glucose + ATP  (intracellular)
   Genes: MBIO_0731
   KEGG R01600

25. Polyphosphate:D-glucose 6-phosphotransferase (MNXR14975_i), EC 2.7.1.63
   beta-D-glucose + an oligophosphate ⇌ an oligophosphate + beta-D-glucose 6-phosphate(2-)  (intracellular)
   Genes: MBIO_0731
   KEGG R02187

26. Polyphosphate:D-glucose 6-phosphotransferase (MNXR14977_i), EC 2.7.1.63
   an oligophosphate + alpha-D-glucose ⇌ an oligophosphate + alpha-D-glucose 6-phosphate(2-)  (intracellular)
   Genes: MBIO_0731
   KEGG R02189

27. ATP:alpha-D-glucose 6-phosphotransferase (MNXR14890_i), EC 2.7.1.1, 2.7.1.2
   H(+) + alpha-D-glucose 6-phosphate(2-) + ADP ⇌ ATP + alpha-D-glucose  (intracellular)
   Genes: MBIO_0731
   KEGG R01786

28. alpha-D-Glucose 6-phosphate phosphohydrolase (MNXR14892_i), EC 3.1.3.9
   H2O + alpha-D-glucose 6-phosphate(2-) ⇌ phosphate + alpha-D-glucose  (intracellular)
   Genes: MBIO_0731
   KEGG R01788

29. ADP:D-glucose 6-phosphotransferase (MNXR18584_i), EC 2.7.1.147
   H(+) + AMP + alpha-D-glucose 6-phosphate(2-) ⇌ ADP + alpha-D-glucose  (intracellular)
   Genes: MBIO_0731
   KEGG R09085

30. Arbutin 6-phosphate glucohydrolase (MNXR15930_i), EC 3.2.1.86
   H2O + arbutin 6-phosphate ⇌ hydroquinone + beta-D-glucose 6-phosphate(2-)  (intracellular)
   Genes: MBIO_0108
   KEGG R05133

31. Salicin 6-phosphate glucohydrolase (MNXR54928_i), EC 3.2.1.86
   H2O + salicin-6-phosphate ⇌ salicyl alcohol + beta-D-glucose 6-phosphate(2-)  (intracellular)
   Genes: MBIO_0108
   KEGG R05134

32. ADP:D-glucose 6-phosphotransferase (MNXR18585_i), EC 2.7.1.147
   H(+) + AMP + beta-D-glucose 6-phosphate(2-) ⇌ beta-D-glucose + ADP  (intracellular)
   Genes: MBIO_0731
   KEGG R09086

33. D-Fructose-1,6-bisphosphate 1-phosphohydrolase (MNXR39683_i), EC 3.1.3.11
   H2O + D-fructofuranose 1,6-bisphosphate(4-) ⇌ beta-D-fructofuranose 6-phosphate(2-) + phosphate  (intracellular)
   Genes: MBIO_0422
   KEGG R00762, R04780

34. ADP:D-fructose-6-phosphate 1-phosphotransferase (MNXR39702_i), EC 2.7.1.146
   H(+) + AMP + D-fructofuranose 1,6-bisphosphate(4-) ⇌ ADP + beta-D-fructofuranose 6-phosphate(2-)  (intracellular)
   Genes: MBIO_0422
   KEGG R05805, R09084

35. ATP:3-phospho-D-glycerate 1-phosphotransferase (MNXR4189_i), EC 2.7.2.3
   3-phosphonato-D-glyceroyl phosphate(4-) + ADP ⇌ 3-phospho-D-glycerate + ATP  (intracellular)
   Genes: MBIO_0410
   KEGG R01512